One subsystem of AGORA2 Mycobacterium abscessus 4S 0116 S, a genome-scale metabolic model of Mycobacterium abscessus 4S 0116 S, version 2.01: 36 reactions and 67 genes.
Reactions are grouped by the subsystem they have in other AGORA2 strains.

reaction | equation | compartment | EC | gene rule | PMID
(S)-2-methylbutanoyl-CoA:enzyme N6-(dihydrolipoyl)lysine S-(2-methylbutanoyl)transferase | 2-methylbutanoyl-CoA(4-) + dihydrolipoamide <-> S-(2-Methylbutanoyl)-dihydrolipoamide + CoA | cytoplasm | 2.3.1.168 | HJ99_RS19085 or HJ99_RS04890 | -
3-methylbutanoyl-CoA:enzyme N6-(dihydrolipoyl)lysine | dihydrolipoamide + Isovaleryl-CoA <-> S-(2-Methylbutanoyl)-dihydrolipoamide + CoA | cytoplasm | 2.3.1.168 | HJ99_RS19085 or HJ99_RS04890 | -
(S)-2-methylbutanoyl-coa[c]:acceptor 2,3-oxidoreductase | 2-methylbutanoyl-CoA(4-) + FAD <-> 2-methylcrotonoyl-CoA(4-) + FADH2 | cytoplasm | 1.3.8.1, 1.3.8.7, 1.3.99.12 | HJ99_RS22270 or HJ99_RS11525 | -
3-hydroxyisobutyryl-CoA hydrolase | (S)-3-Hydroxyisobutyryl-CoA + H2O -> 3-hydroxy-2-methylpropanoate + CoA + H+ | cytoplasm | 3.1.2.4 | HJ99_RS22275 | -
3 hydroxyisobutyrate dehydrogenase | 3-hydroxy-2-methylpropanoate + NAD+ -> 2-methyl-3-oxopropanoate + H+ + NADH | cytoplasm | 1.1.1.31 | HJ99_RS22110 or HJ99_RS22280 or HJ99_RS06605 or HJ99_RS00675 or HJ99_RS01110 or HJ99_RS01120 or HJ99_RS08635 | -
methylmalonate-semialdehyde dehydrogenase | 2-methyl-3-oxopropanoate + CoA + NAD+ -> CO2 + NADH + Propanoyl-CoA | cytoplasm | 1.2.1.27 | HJ99_RS0123595 or HJ99_RS22265 or HJ99_RS07225 | -
(S)-2-methylbutanoyl-CoA:oxygen 2,3-oxidoreductase | 2 2-methylbutanoyl-CoA(4-) + O2 -> 2 2-methylcrotonoyl-CoA(4-) + 2 H2O | cytoplasm | 1.3.8.1 | HJ99_RS11530 or HJ99_RS17190 or HJ99_RS01925 or HJ99_RS07270 or HJ99_RS08325 or HJ99_RS22800 or HJ99_RS01920 or HJ99_RS03085 or HJ99_RS13725 or HJ99_RS17745 or HJ99_RS01930 or HJ99_RS10905 or HJ99_RS04915 or HJ99_RS19490 or HJ99_RS04260 or HJ99_RS14135 or HJ99_RS16865 or HJ99_RS10990 | -
3-Methylbutanoyl-CoA:(acceptor) 2,3-oxidoreductase | FAD + Isovaleryl-CoA <-> 3-methylbut-2-enoyl-CoA(4-) + FADH2 | cytoplasm | 1.3.8.4 | HJ99_RS06380 or HJ99_RS22785 | -
Methylcrotonyl-CoA carboxylase | 3-methylbut-2-enoyl-CoA(4-) + ATP + Bicarbonate <-> trans-3-methylglutaconyl-CoA(5-) + ADP + H+ + phosphate | cytoplasm | 6.4.1.4 | HJ99_RS22795 or HJ99_RS06375 or (unknown gene and (HJ99_RS22790 or HJ99_RS10930 or HJ99_RS06370)) | -
(S)-3-Hydroxy-3-methylglutaryl-CoA hydro-lyase | Hydroxymethylglutaryl-CoA <-> trans-3-methylglutaconyl-CoA(5-) + H2O | cytoplasm | 4.2.1.18 | HJ99_RS22805 | -
acyl-CoA dehydrogenase (Isobutiryl-CoA) | 2 isobutyryl-CoA(4-) + O2 -> 2 2-Methylprop-2-enoyl-CoA + 2 H2O | cytoplasm | 1.3.8.1 | HJ99_RS04915 or HJ99_RS19490 or HJ99_RS04260 or HJ99_RS16865 or HJ99_RS14135 or HJ99_RS10990 or HJ99_RS01930 or HJ99_RS10905 or HJ99_RS13725 or HJ99_RS17745 or HJ99_RS22800 or HJ99_RS01920 or HJ99_RS03085 | -
2-Methylpropanoyl-coa[c]:(acceptor) 2,3-oxidoreductase | FAD + isobutyryl-CoA(4-) <-> 2-Methylprop-2-enoyl-CoA + FADH2 | cytoplasm | 1.3.8.1, 1.3.8.7, 1.3.99.12 | HJ99_RS22270 or HJ99_RS11525 | -
dihydroxy-acid dehydratase (2,3-dihydroxy-3-methylbutanoate) | (R)-2,3-Dihydroxy-3-methylbutanoate -> 3-methyl-2-oxobutanoate + H2O | cytoplasm | 4.2.1.9 | 1001724.3.3456.peg or 1001724.3.3555.peg | -
3-methyl-2-oxobutanoate synthase | 3-Carboxy-3-hydroxy-4-methylpentanoate + CoA + H+ <-> 3-methyl-2-oxobutanoate + Acetyl-CoA + H2O | cytoplasm | 2.3.3.13, 4.1.3.12 | 1001724.3.4149.peg | -
Valine Transaminase | 2-Oxoglutarate + L-valine <-> 3-methyl-2-oxobutanoate + L-glutamate | cytoplasm | 2.6.1.42, 2.6.1.6 | 1001724.3.811_18.peg | -
Isoleucine Transaminase | 2-Oxoglutarate + L-isoleucine <-> 3-methyl-2-oxopentanoate + L-glutamate | cytoplasm | 2.6.1.42 | 1001724.3.811_18.peg | -
Leucine Transaminase | 2-Oxoglutarate + L-leucine <-> 4-methyl-2-oxopentanoate + L-glutamate | cytoplasm | 2.6.1.42, 2.6.1.6, 2.6.1.67 | 1001724.3.811_18.peg | -
2-methylpropanoyl-coa[c]:enzyme N6-(dihydrolipoyl)lysine | dihydrolipoamide + isobutyryl-CoA(4-) <-> S-(2-Methylpropanoyl)-dihydrolipoamide + CoA | cytoplasm | 2.3.1.168 | HJ99_RS04890 or HJ99_RS19085 | -
(2R,3S)-3-methylmalate:NAD+ oxidoreductase | D-erythro-3-Methylmalate + NAD+ -> 2-Oxobutanoate + CO2 + NADH | cytoplasm | - | 1001724.3.2113.peg | -
(S)-2-Aceto-2-hydroxybutanoate pyruvate-lyase (carboxylating) | 2-Oxobutanoate + Hydroxy ethyl Thiamin diphosphate <-> (S)-2-Aceto-2-hydroxybutanoate + Thiamine diphosphate | cytoplasm | 2.2.1.6 | 1001724.3.2129_7.peg or 1001724.3.2130_6.peg | -
(S)-2-Aceto-2-hydroxybutanoate isomerase | (S)-2-Aceto-2-hydroxybutanoate <-> (R)-3-Hydroxy-3-methyl-2-oxopentanoate | cytoplasm | 1.1.1.86, 5.4.99.3 | HJ99_RS12700 | -
(R)-2,3-Dihydroxy-3-methylpentanoate:NADP+ oxidoreductase | (R)-2,3-Dihydroxy-3-methylpentanoate + NADP+ <-> (R)-3-Hydroxy-3-methyl-2-oxopentanoate + H+ + NADPH | cytoplasm | 1.1.1.86 | HJ99_RS12700 | -
ketol-acid reductoisomerase (2-Acetolactate) | (S)-2-Aceto-2-hydroxybutanoate + H+ + NADPH <-> (R)-2,3-Dihydroxy-3-methylpentanoate + NADP+ | cytoplasm | 1.1.1.86 | 1001724.3.2128.peg | -
Dihydroxy-acid dehydratase (2,3-dihydroxy-3-methylpentanoate) | (R)-2,3-Dihydroxy-3-methylpentanoate -> 3-methyl-2-oxopentanoate + H2O | cytoplasm | 4.2.1.9 | 1001724.3.3456.peg or 1001724.3.3555.peg | -
pyruvatethiamin diphosphate acetaldehydetransferase | H+ + Pyruvate + Thiamine diphosphate -> CO2 + Hydroxy ethyl Thiamin diphosphate | cytoplasm | 2.2.1.6 | (HJ99_RS12695 and HJ99_RS12690) or HJ99_RS19390 or (HJ99_RS04885 and HJ99_RS04880) | -
2-Acetolactate pyruvate-lyase (carboxylating) | (S)-2-Acetolactate + Thiamine diphosphate <-> Hydroxy ethyl Thiamin diphosphate + Pyruvate | cytoplasm | 2.2.1.6 | 1001724.3.2129_7.peg or 1001724.3.2130_6.peg | -
Lipoamide synthase | S-Acetyldihydrolipoamide + Thiamine diphosphate -> Hydroxy ethyl Thiamin diphosphate + lipoamide | cytoplasm | 1.2.4.1 | HJ99_RS19390 or (HJ99_RS04885 and HJ99_RS04880) | -
3-isopropylmalate dehydrogenase (EC 1.1.1.85) | 3-Carboxy-2-hydroxy-4-methylpentanoate + NAD+ <-> 3-Carboxy-4-methyl-2-oxopentanoate + H+ + NADH | cytoplasm | 1.1.1.85 | 1001724.3.2113.peg | -
2-Oxo-4-methyl-3-carboxypentanoate decarboxylation | 3-Carboxy-4-methyl-2-oxopentanoate + H+ -> 4-methyl-2-oxopentanoate + CO2 | cytoplasm | 1.1.1.85 | - | -
3-isopropylmalate dehydratase | 3-Carboxy-2-hydroxy-4-methylpentanoate <-> 2-Isopropylmaleate + H2O | cytoplasm | 4.2.1.33 | 1001724.3.2103_16.peg or 1001724.3.2104_15.peg | -
2-isopropylmalate hydratase | 2-Isopropylmaleate + H2O <-> 3-Carboxy-3-hydroxy-4-methylpentanoate | cytoplasm | 4.2.1.33 | 1001724.3.2103_16.peg or 1001724.3.2104_15.peg | -
ketol-acid reductoisomerase (2,3-dihydroxy-3-methylbutanoate) | (R)-2,3-Dihydroxy-3-methylbutanoate + NADP+ <-> (S)-2-Acetolactate + H+ + NADPH | cytoplasm | 1.1.1.86 | 1001724.3.2128.peg | -
(S)-2-Acetolactate isomerase | (S)-2-Acetolactate <-> 2-Oxo-3-hydroxyisovalerate | cytoplasm | 5.4.99.3, 1.1.1.86 | 1001724.3.2128.peg | -
ketol-acid reductoisomerase (2,3-dihydroxy-3-methylbutanoate) | (R)-2,3-Dihydroxy-3-methylbutanoate + NADP+ <-> 2-Oxo-3-hydroxyisovalerate + H+ + NADPH | cytoplasm | 1.1.1.86 | 1001724.3.2128.peg | -
2-Methylacetyl-CoA thiolase | 2-methylacetoacetyl-CoA(4-) + CoA -> Acetyl-CoA + Propanoyl-CoA | cytoplasm | 2.3.1.16 | HJ99_RS00680 or HJ99_RS19485 or HJ99_RS11675 or HJ99_RS20945 or HJ99_RS06790 or HJ99_RS22250 or HJ99_RS00125 or HJ99_RS00740 or HJ99_RS02835 or HJ99_RS01895 | -
methylmalonate-semialdehyde dehydrogenase (malonic semialdehyde) | CoA + 3-oxopropanoate + NAD+ -> Acetyl-CoA + CO2 + NADH | cytoplasm | 1.2.1.27 | HJ99_RS07225 or HJ99_RS0123595 or HJ99_RS22265 | -

Genes: HJ99_RS12700, HJ99_RS19085, HJ99_RS04890, HJ99_RS22270, HJ99_RS11525, HJ99_RS22275, 1001724.3.4149.peg, 1001724.3.2129_7.peg, 1001724.3.2130_6.peg, HJ99_RS12695, HJ99_RS12690, HJ99_RS19390, HJ99_RS04885, HJ99_RS04880, HJ99_RS11530, HJ99_RS17190, HJ99_RS01925, HJ99_RS07270, HJ99_RS08325, HJ99_RS22800, HJ99_RS01920, HJ99_RS03085, HJ99_RS13725, HJ99_RS17745, HJ99_RS01930, HJ99_RS10905, HJ99_RS04915, HJ99_RS19490, HJ99_RS04260, HJ99_RS14135, HJ99_RS16865, HJ99_RS10990, HJ99_RS06380, HJ99_RS22785, 1001724.3.2128.peg, 1001724.3.3456.peg, 1001724.3.3555.peg, HJ99_RS22110, HJ99_RS22280, HJ99_RS06605, HJ99_RS00675, HJ99_RS01110, HJ99_RS01120, HJ99_RS08635, 1001724.3.811_18.peg, 1001724.3.2113.peg, 1001724.3.2103_16.peg, 1001724.3.2104_15.peg, HJ99_RS00680, HJ99_RS19485, HJ99_RS11675, HJ99_RS20945, HJ99_RS06790, HJ99_RS22250, HJ99_RS00125, HJ99_RS00740, HJ99_RS02835, HJ99_RS01895, HJ99_RS22795, HJ99_RS06375, HJ99_RS22790, HJ99_RS10930, HJ99_RS06370, HJ99_RS22805, HJ99_RS0123595, HJ99_RS22265, HJ99_RS07225

Subsystem: Valine, leucine, and isoleucine metabolism